One subsystem of AGORA2 Staphylococcus aureus M0391, a genome-scale metabolic model of Staphylococcus aureus M0391, version 2.01: 3 reactions and 1 gene.

1. Myo-Inositol 1-Phosphatase, EC 3.1.3.25
   H2O + 1D-myo-inositol 1-phosphate(2-) => myo-inositol + phosphate  (cytosol)
   Genes: SYW_RS12230

2. Myo-Inositol 3-Phosphatase, EC 3.1.3.25
   H2O + 1D-myo-inositol 3-phosphate(2-) => myo-inositol + phosphate  (cytosol)
   Genes: SYW_RS12230

3. Myo-Inositol 4-Phosphatase, EC 3.1.3.25
   H2O + 1D-myo-inositol 4-phosphate(2-) => myo-inositol + phosphate  (cytosol)
   Genes: SYW_RS12230

Subsystem: Inositol phosphate metabolism